One subsystem of Lactobacillus plantarum strain FlyG2.1.8 (Tjmoutinho/Lactobacillus), a genome-scale metabolic model of Lactiplantibacillus plantarum: 15 reactions and 16 genes.
The model file names no subsystems; reactions are grouped by the subsystem or pathway that their identifiers have in BiGG, VMH, KEGG or MetaCyc, so a group may be only a fragment of its pathway.

1. 5-Amino-2-oxopentanoate:2-oxoglutarate aminotransferase, EC 2.6.1.9
   2-Oxoglutarate + L-histidinol-phosphate <=> L-Glutamate + imidazole acetol-phosphate  (cytosol)
   Genes: 1590_._603_._peg_._1023

2. N-Formimino-L-glutamate formiminohydrolase, EC 3.5.3.8
   L-Glutamate + Formamide => H2O + N-Formimino-L-glutamate  (cytosol)
   Genes: 1590_._603_._peg_._3029

3. 5-Formiminotetrahydrofolate:L-glutamate N-formiminotransferase, EC 2.1.2.5
   L-Glutamate + 5-Formiminotetrahydrofolate <=> Tetrahydrofolate + N-Formimino-L-glutamate  (cytosol)
   Genes: 1590_._603_._peg_._413

4. 1-(5-phospho-D-ribosyl)-ATP:diphosphate phospho-alpha-D-ribosyl-transferase, EC 2.4.2.17
   ATP + PRPP => PPi + H+ + Phosphoribosyl-ATP  (cytosol)
   Genes: 1590_._603_._peg_._1034

5. Phosphoribosyl-ATP pyrophosphohydrolase, EC 3.6.1.31
   H2O + Phosphoribosyl-ATP => PPi + 2 H+ + Phosphoribosyl-AMP  (cytosol)
   Genes: 1590_._603_._peg_._1024 and 1590_._603_._peg_._1025

6. 1-(5-phospho-D-ribosyl)-AMP 1,6-hydrolase, EC 3.5.4.19
   H2O + Phosphoribosyl-AMP <=> phosphoribosylformiminoaicar-phosphate  (cytosol)
   Genes: 1590_._603_._peg_._1024 and 1590_._603_._peg_._1025

7. N-(5'-Phospho-D-ribosylformimino)-5-amino-1- (5''-phospho-D-ribosyl)-4-imidazolecarboxamide ketol-isomerase, EC 5.3.1.16
   H+ + phosphoribosylformiminoaicar-phosphate <=> phosphoribulosylformimino-AICAR-phosphate  (cytosol)
   Genes: 1590_._603_._peg_._1027

8. Imidazole-glycerol-3-phosphate synthase, EC 2.4.2.-, 4.1.3.-, 4.3.2.10
   L-Glutamine + phosphoribulosylformimino-AICAR-phosphate => L-Glutamate + 2 H+ + D-erythro-imidazol-glycerol-phosphate + AICAR  (cytosol)
   Genes: 1590_._603_._peg_._1026

9. D-erythro-1-(Imidazol-4-yl)glycerol 3-phosphate hydro-lyase, EC 4.2.1.19
   D-erythro-imidazol-glycerol-phosphate => H2O + imidazole acetol-phosphate  (cytosol)
   Genes: 1590_._603_._peg_._1029 or 1590_._603_._peg_._1338

10. L-Histidinol-phosphate phosphohydrolase, EC 3.1.3.15
   H2O + L-histidinol-phosphate => Phosphate + L-Histidinol  (cytosol)
   Genes: 1590_._603_._peg_._1035

11. L-Histidinol:NAD+ oxidoreductase, EC 1.1.1.23
   NAD + L-Histidinol <=> NADH + H+ + L-Histidinal  (cytosol)
   Genes: (1590_._603_._peg_._1030 or 1590_._603_._peg_._1031) or (1590_._603_._peg_._1030 or 1590_._603_._peg_._1031)

12. L-Histidinal:NAD+ oxidoreductase, EC 1.1.1.23
   H2O + NAD + L-Histidinal => NADH + 2 H+ + L-Histidine  (cytosol)
   Genes: (1590_._603_._peg_._1030 or 1590_._603_._peg_._1031) or (1590_._603_._peg_._1030 or 1590_._603_._peg_._1031)

13. beta-Alanyl-N(pai)-methyl-L-histidine hydrolase, EC 3.4.13.20, 3.4.13.5
   H2O + Anserine <=> beta-Alanine + 1-Methylhistidine  (cytosol)
   Genes: 1590_._603_._peg_._1652

14. N-Formyl-L-aspartate amidohydrolase, EC 3.5.1.15, 3.5.1.8
   H2O + N-Formyl-L-aspartate <=> L-Aspartate + Formate  (cytosol)
   Genes: 1590_._603_._peg_._1074

15. Imidazole acetaldehyde:NAD+ oxidoreductase, EC 1.2.1.3
   H2O + NAD + Imidazole acetaldehyde => NADH + 2 H+ + 4-Imidazoleacetate  (cytosol)
   Genes: 1590_._603_._peg_._1521

Genes: 1590_._603_._peg_._1023, 1590_._603_._peg_._1034, 1590_._603_._peg_._1035, 1590_._603_._peg_._1030, 1590_._603_._peg_._1031, 1590_._603_._peg_._1024, 1590_._603_._peg_._1025, 1590_._603_._peg_._1652, 1590_._603_._peg_._1027, 1590_._603_._peg_._1074, 1590_._603_._peg_._1026, 1590_._603_._peg_._1521, 1590_._603_._peg_._3029, 1590_._603_._peg_._1029, 1590_._603_._peg_._1338, 1590_._603_._peg_._413

Subsystem: Histidine metabolism